Glycolysis / Gluconeogenesis in an organism or community that the file does not name
Subsystem of GintestinalisAssemblageADH (maureencarey/paradigm), a genome-scale metabolic model of an organism or community that the file does not name. It holds 28 reactions and 19 genes.
The model file names no subsystems; reactions are grouped by the subsystem or pathway that their identifiers have in BiGG, VMH, KEGG or MetaCyc, so a group may be only a fragment of its pathway.

reaction | equation | compartment | EC | gene rule | PMID
GLCP: Glycogen phosphorylase | Glycogen C6H10O5 + Phosphate -> D-Glucose 1-phosphate | cytoplasm | - | DHA2_6226-t26_1-p1 | -
PGCM: Phosphoglucomutase | D-Glucose 1-phosphate -> Alpha-D-glucose 6 phosphate | cytoplasm | 5.4.2.2, 5.4.2.5 | DHA2_17254-t26_1-p1 | -
G6PI_1: Glucose-6-phosphate isomerase | Alpha-D-glucose 6 phosphate -> Beta D glucose 6 phosphate | cytoplasm | 5.3.1.9, 5.1.3.15 | DHA2_9115-t26_1-p1 | -
G6PI3: Glucose 6 phosphate isomerase | Beta D glucose 6 phosphate -> D-Fructose 6-phosphate | cytoplasm | 5.3.1.9 | DHA2_9115-t26_1-p1 | -
PFK: Phosphofructokinase | ATP + D-Fructose 6-phosphate -> ADP + D-Fructose 1,6-bisphosphate + H+ | cytoplasm | 2.7.1.11 | DHA2_14993-t26_1-p1 | -
FBA: Fructose-bisphosphate aldolase | D-Fructose 1,6-bisphosphate -> Dihydroxyacetone phosphate + Glyceraldehyde 3-phosphate | cytoplasm | 4.1.2.13 | DHA2_11043-t26_1-p1 | -
TPI: Triose-phosphate isomerase | Dihydroxyacetone phosphate -> Glyceraldehyde 3-phosphate | cytoplasm | 5.3.1.1 | DHA2_90872-t26_1-p1 or DHA2_93938-t26_1-p1 | -
GAPD: Glyceraldehyde-3-phosphate dehydrogenase | Glyceraldehyde 3-phosphate + NAD+ + Phosphate -> 3-Phospho-D-glyceroyl phosphate + H+ + NADH | cytoplasm | 1.2.1.59, 1.2.1.12 | DHA2_17043-t26_1-p1 or DHA2_6687-t26_1-p1 | -
DPGM: Diphosphoglyceromutase | 3-Phospho-D-glyceroyl phosphate -> 2 3 Disphospho D glycerate + H+ | cytoplasm | 5.4.2.4 | DHA2_8822-t26_1-p1 | -
ACYP: Acylphosphatase | 3-Phospho-D-glyceroyl phosphate + H2O -> 3-Phospho-D-glycerate + H+ + Phosphate | cytoplasm | 3.6.1.7 | DHA2_7871-t26_1-p1 | -
PGK: Phosphoglycerate kinase | 3-Phospho-D-glycerate + ATP -> 3-Phospho-D-glyceroyl phosphate + ADP | cytoplasm | 2.7.2.3 | DHA2_90872-t26_1-p1 | -
PGMfc: Phosphoglycerate mutase, flagellar | 3-Phospho-D-glycerate -> D-Glycerate 2-phosphate | cytoplasm | 5.4.2.1, 5.4.2.12, 5.4.2.11 | DHA2_8822-t26_1-p1 | -
ENO: Enolase | D-Glycerate 2-phosphate -> H2O + Phosphoenolpyruvate | cytoplasm | 4.2.1.11 | DHA2_11118-t26_1-p1 | -
PYK: Pyruvate kinase | ADP + H+ + Phosphoenolpyruvate -> ATP + Pyruvate | cytoplasm | 2.7.1.40 | DHA2_17143-t26_1-p1 or DHA2_3206-t26_1-p1 | -
PDH: Pyruvate dehydrogenase | CoA + NAD+ + Pyruvate -> Acetyl-CoA + CO2 + NADH | cytoplasm | 1.2.1.51, 1.2.4.1, 1.8.1.4, 2.3.1.12 | DHA2_33769-t26_1-p1 | -
PGM: Phosphoglycerate mutase | D-Glycerate 2-phosphate -> 3-Phospho-D-glycerate | cytoplasm | 5.4.2.1, 5.4.2.12, 5.4.2.11 | DHA2_8822-t26_1-p1 | -
PGMmc: Phosphoglycerate mutase, mitochondria | 3-Phospho-D-glycerate -> D-Glycerate 2-phosphate | cytoplasm | 5.4.2.1, 5.4.2.12, 5.4.2.11 | DHA2_8822-t26_1-p1 | -
G6PI2: Glucose-6-phosphate isomerase (g6p-B) | Beta D glucose 6 phosphate -> Beta-D-Fructose 6-phosphate | cytoplasm | 5.3.1.9 | DHA2_9115-t26_1-p1 | -
PFKhc: Phosphofructokinase | ATP + Beta-D-Fructose 6-phosphate -> ADP + Beta-D-Fructose 1,6-bisphosphate + H+ | cytoplasm | 2.7.1.11 | DHA2_14993-t26_1-p1 | -
PGIA: Glucose-6-phosphate isomerase (g6p-A) | Alpha-D-glucose 6 phosphate -> Beta-D-Fructose 6-phosphate | cytoplasm | 5.3.1.9 | DHA2_9115-t26_1-p1 | -
GLGC: Glucose-1-phosphate adenylyltransferase | ATP + D-Glucose 1-phosphate + H+ -> ADPglucose + Diphosphate | cytoplasm | 2.7.7.27 | DHA2_152951-t26_1-p1 | -
HEX1: Hexokinase (D-glucose:ATP) | ATP + D-Glucose -> ADP + D-Glucose 6-phosphate + H+ | cytoplasm | 2.7.1.1, 2.7.1.2 | DHA2_8826-t26_1-p1 | -
PGI: Glucose-6-phosphate isomerase | D-Glucose 6-phosphate -> D-Fructose 6-phosphate | cytoplasm | 5.3.1.9 | DHA2_9115-t26_1-p1 | -
ALCD2y: Alcohol dehydrogenase (ethanol, NADP) | Ethanol + NADP+ -> Acetaldehyde + H+ + NADPH | cytoplasm | 1.1.1.2, 1.1.1.71 | DHA2_7260-t26_1-p1 | -
GLUK_syn: Glucokinase | ATP + D-Glucose -> ADP + Beta D glucose 6 phosphate + H+ | cytoplasm | 2.7.1.2 | DHA2_8826-t26_1-p1 | -
GLBRAN2: 1,4-alpha-glucan branching enzyme (glycogen -> bglycogen) | Glycogen C6H10O5 -> Branching glycogen | cytoplasm | 2.4.1.18 | DHA2_15823-t26_1-p1 | -
GLCP2: Glycogen phosphorylase | Branching glycogen + Phosphate -> D-Glucose 1-phosphate | cytoplasm | 2.4.1.1 | DHA2_6226-t26_1-p1 | -
GCCc: Glycine-cleavage complex | Dihydrolipolprotein + NAD+ -> H+ + Lipoylprotein + NADH | cytoplasm | 1.8.1.4 | DHA2_33769-t26_1-p1 | -

Genes: DHA2_11043-t26_1-p1, DHA2_6226-t26_1-p1, DHA2_14993-t26_1-p1, DHA2_17143-t26_1-p1, DHA2_3206-t26_1-p1, DHA2_90872-t26_1-p1, DHA2_93938-t26_1-p1, DHA2_9115-t26_1-p1, DHA2_11118-t26_1-p1, DHA2_17043-t26_1-p1, DHA2_6687-t26_1-p1, DHA2_8826-t26_1-p1, DHA2_8822-t26_1-p1, DHA2_7260-t26_1-p1, DHA2_7871-t26_1-p1, DHA2_17254-t26_1-p1, DHA2_152951-t26_1-p1, DHA2_15823-t26_1-p1, DHA2_33769-t26_1-p1